A KEGG organism pathway
Organism: Lactococcus sp. KTH0-1S (Prokaryotes > Bacteria > Bacilli > Lactococcus)
Projected from a reference pathway through KEGG orthologs, so not all of it need apply to this organism.
Only part of this genome's gene assignments is listed here.

Reactions:
- dTDP-glucose => dTDP-4-oxo-6-deoxy-D-glucose. dTDP-glucose <=> dTDP-4-oxo-6-deoxy-D-glucose + H2O (R06513, EC 4.2.1.46). Catalysed by dTDP-glucose 4,6-dehydratase: rfbB (ACRYLU_00945).
- dTDP-4-dehydro-beta-L-rhamnose => dTDP-L-rhamnose. dTDP-L-rhamnose + NADP+ <=> dTDP-4-dehydro-beta-L-rhamnose + NADPH + H+ (R02777, EC 1.1.1.133). Catalysed by dTDP-4-dehydrorhamnose reductase: rfbD (ACRYLU_00955).

The pathway described above: Polyketide sugar unit biosynthesis - Lactococcus sp. KTH0-1S
KEGG pathway lakt00523
Class: Metabolism > Metabolism of terpenoids and polyketides
